Peptidoglycan Metabolism in Roseburia inulinivorans DSM 16841
Subsystem of Roseburia inulinivorans DSM 16841 (cgj-tang/MAMBO_MCMC_run), a genome-scale metabolic model of Roseburia inulinivorans DSM 16841. It holds 4 reactions and 3 genes.
The model file names no subsystems; reactions are grouped by the subsystem or pathway that their identifiers have in BiGG, VMH, KEGG or MetaCyc, so a group may be only a fragment of its pathway.

1. glutamine synthetase (uaaAgld) (GLNSP1), EC 6.3.1.2
   ATP + Ammonium + Undecaprenyl-diphospho-N-acetylmuramoyl-(N-acetylglucosamine)-L-alanyl-D-glutamyl-L-lysyl-D-alanyl-D-alanine → ADP + proton + hydrogenphosphate + Undecaprenyl-diphospho-N-acetylmuramoyl-(N-acetylglucosamine)-L-alanyl-D-glutaminyl-L-lysyl-D-alanyl-D-alanine  (cytosol)
   Genes: 0000000.0.peg.271 [g293]

2. phospho-N-acetylmuramoyl-pentapeptide-transferase (gamma-glutamate) (PAPPT2), EC 2.7.8.13
   UDP-N-acetylmuramoyl-L-alanyl-gamma-D-glutamyl-L-lysyl-D-alanyl-D-alanine + Undecaprenyl phosphate → Undecaprenyl-diphospho-N-acetylmuramoyl-L-alanyl-gamma-D-glutamyl-L-lysyl-D-alanyl-D-alanine + UMP  (cytosol)
   Genes: 0000000.0.peg.1138 [g434]

3. UDP-N-acetylglucosamine-N-acetylmuramyl-(pentapeptide)pyrophosphoryl-undecaprenol N-acetylglucosamine transferase (UAGPT2), EC 2.4.1.227
   Undecaprenyl-diphospho-N-acetylmuramoyl-L-alanyl-gamma-D-glutamyl-L-lysyl-D-alanyl-D-alanine + UDP-N-acetyl-alpha-D-glucosamine(2-) → proton + Undecaprenyl-diphospho-N-acetylmuramoyl-(N-acetylglucosamine)-L-alanyl-gamma-D-glutamyl-L-lysyl-D-alanyl-D-alanine + UDP  (cytosol)
   Genes: 0000000.0.peg.699 [g567]

4. glutamine synthetase (uaaGgla) (GLNSP2), EC 6.3.1.2
   ATP + Ammonium + Undecaprenyl-diphospho-N-acetylmuramoyl-(N-acetylglucosamine)-L-alanyl-gamma-D-glutamyl-L-lysyl-D-alanyl-D-alanine → ADP + proton + hydrogenphosphate + Undecaprenyl-diphospho-N-acetylmuramoyl-(N-acetylglucosamine)-L-alanyl-D-isoglutaminyl-L-lysyl-D-alanyl-D-alanine  (cytosol)
   Genes: 0000000.0.peg.271 [g293]

Genes: 0000000.0.peg.271, 0000000.0.peg.1138, 0000000.0.peg.699